One subsystem of Brevundimonas-naejangsanensis (paromita98/RECONSTRUCTION-OF-GENOME-SCALE-METABOLIC-MODEL), a genome-scale metabolic model of Brevundimonas naejangsanensis: 43 reactions and 6 genes.

1. 2,5-dioxopentanoate:NADP+ 5-oxidoreductase, EC 1.2.1.26
   H2O + NADP + 2,5-Dioxopentanoate <=> 2 H+ + NADPH + 2-Oxoglutarate  (cytosol)
   Genes: NZ_CP032707_1_1326563_1327969 or NZ_CP032707_1_1634255_1632834 or NZ_CP032707_1_2027115_2025856

2. Ethanol:NAD+ oxidoreductase, EC 1.1.1.1
   NAD + Ethanol <=> H+ + NADH + Acetaldehyde  (cytosol)

3. Acetaldehyde:NAD+ oxidoreductase, EC 1.2.1.5
   H2O + NAD + Acetaldehyde => 2 H+ + NADH + Acetate  (cytosol)
   Genes: NZ_CP032707_1_1326563_1327969 or NZ_CP032707_1_1634255_1632834 or NZ_CP032707_1_2027295_2025856

4. Acetate:CoA ligase (AMP-forming), EC 6.2.1.1
   ATP + CoA + Acetate => PPi + H+ + AMP + Acetyl-CoA  (cytosol)
   Genes: NZ_CP032707_1_1625124_1623208

5. ATP:acetate adenylyltransferase, EC 6.2.1.1
   ATP + Acetate => PPi + Acetyl adenylate  (cytosol)
   Genes: NZ_CP032707_1_1625124_1623208

6. acetyl adenylate:CoA acetyltransferase, EC 6.2.1.1
   CoA + Acetyl adenylate => H+ + AMP + Acetyl-CoA  (cytosol)
   Genes: NZ_CP032707_1_1625124_1623208

7. 3-aminopropanal:NAD+ oxidoreductase, EC 1.2.1.5
   2 H+ + NADH + beta-Alanine <=> H2O + NAD + 3-Aminopropanal  (cytosol)
   Genes: NZ_CP032707_1_1326563_1327969 or NZ_CP032707_1_1634255_1632834 or NZ_CP032707_1_2027295_2025856

8. Glycerol:NAD+ oxidoreductase, EC 1.1.1.1
   NAD + Glycerol <=> H+ + NADH + D-Glyceraldehyde  (cytosol)

9. D-Glyceraldehyde:NAD+ oxidoreductase, EC 1.2.1.3, 1.1.1.70
   H2O + NAD + D-Glyceraldehyde => 2 H+ + NADH + Glycerate  (cytosol)
   Genes: NZ_CP032707_1_1326563_1327969 or NZ_CP032707_1_1634255_1632834 or NZ_CP032707_1_2027295_2025856

10. 4-Aminobutyraldehyde:NAD+ oxidoreductase, EC 1.2.1.3, 1.1.1.70
   H2O + NADP + 4-Aminobutanal => 2 H+ + NADPH + GABA  (cytosol)
   Genes: NZ_CP032707_1_1326563_1327969 or NZ_CP032707_1_1634255_1632834 or NZ_CP032707_1_2027295_2025856

11. Retinol:NAD+ oxidoreductase, EC 1.1.1.1
   NAD + Retinol <=> H+ + NADH + Retinal  (cytosol)

12. Propane-1,3-diol:NAD+ 1-oxidoreductase, EC 1.1.1.1
   H+ + NADH + Propanal <=> NAD + Optal  (cytosol)

13. 4-aminobutanal:NAD+ 1-oxidoreductase, EC 1.2.1.3, 1.1.1.70
   H2O + NAD + 4-Aminobutanal => 2 H+ + NADH + GABA  (cytosol)
   Genes: NZ_CP032707_1_1326563_1327969 or NZ_CP032707_1_1634255_1632834 or NZ_CP032707_1_2027295_2025856

14. Phenylethylalcohol:NAD+ oxidoreductase, EC 1.1.1.1
   NAD + 2-phenylethanol <=> H+ + NADH + alpha-Tolualdehyde  (cytosol)

15. Indole-3-acetaldehyde:NAD+ oxidoreductase, EC 1.2.1.3, 1.1.1.70
   H2O + NAD + Indoleacetaldehyde <=> 2 H+ + NADH + Indoleacetate  (cytosol)
   Genes: NZ_CP032707_1_1326563_1327969 or NZ_CP032707_1_1634255_1632834 or NZ_CP032707_1_2027295_2025856

16. 2-Propyn-1-al:NAD+ oxidoreductase, EC 1.2.1.3, 1.1.1.70
   H2O + NAD + 2-Propyn-1-al <=> 2 H+ + NADH + Propynoate  (cytosol)
   Genes: NZ_CP032707_1_1326563_1327969 or NZ_CP032707_1_1634255_1632834 or NZ_CP032707_1_2027295_2025856

17. D-Glucuronolactone:NAD+ oxidoreductase, EC 1.2.1.3, 1.1.1.70
   2 H2O + NAD + Glucurone => 3 H+ + NADH + D-Glucarate  (cytosol)
   Genes: NZ_CP032707_1_1326563_1327969 or NZ_CP032707_1_1634255_1632834 or NZ_CP032707_1_2027295_2025856

18. 4-Trimethylammoniobutanal:NAD+ 1-oxidoreductase, EC 1.2.1.47
   H2O + NAD + 4-Trimethylammoniobutanal <=> 2 H+ + NADH + gamma-butyrobetaine  (cytosol)
   Genes: NZ_CP032707_1_1326563_1327969 or NZ_CP032707_1_1634273_1632831 or NZ_CP032707_1_2027115_2025856

19. 3,4-Dihydroxyphenylacetaldehyde:NAD+ oxidoreductase, EC 1.2.1.29
   H2O + NAD + Protocatechuatealdehyde <=> 2 H+ + NADH + Homoprotocatechuate  (cytosol)
   Genes: NZ_CP032707_1_1326563_1327969 or NZ_CP032707_1_1634255_1632834 or NZ_CP032707_1_2027295_2025856

20. (S)-Methylmalonate semialdehyde:NAD+ oxidoreductase, EC 1.2.1.3, 1.1.1.70
   H2O + NAD + 3-Oxo-2-methylpropanoate <=> 2 H+ + NADH + Methylmalonate  (cytosol)
   Genes: NZ_CP032707_1_1326563_1327969 or NZ_CP032707_1_1634255_1632834 or NZ_CP032707_1_2027295_2025856

21. Imidazole acetaldehyde:NAD+ oxidoreductase, EC 1.2.1.3, 1.1.1.70
   H2O + NAD + Imidazole acetaldehyde <=> 2 H+ + NADH + 4-Imidazoleacetate  (cytosol)
   Genes: NZ_CP032707_1_1326563_1327969 or NZ_CP032707_1_1634255_1632834 or NZ_CP032707_1_2027295_2025856

22. 4-Hydroxyphenylethanol:NAD+ oxidoreductase, EC 1.1.1.1
   NAD + Tyrosol <=> H+ + NADH + 4-Hydroxyphenylacetaldehyde  (cytosol)

23. rxn03282, EC 1.1.1.1
   NAD + 5beta-Cholestane-3alpha,7alpha,26-triol <=> H+ + NADH + 3alpha,7alpha-Dihydroxy-5beta-cholestan-26-al  (cytosol)

24. 3alpha,7alpha-Dihydroxy-5beta-cholestan-26-al:NAD+ oxidoreductase, EC 1.2.1.3, 1.1.1.70
   H2O + NAD + 3alpha,7alpha-Dihydroxy-5beta-cholestan-26-al <=> 2 H+ + NADH + 3alpha,7alpha-Dihydroxy-5beta-cholestanate  (cytosol)
   Genes: NZ_CP032707_1_1326563_1327969 or NZ_CP032707_1_1634255_1632834 or NZ_CP032707_1_2027295_2025856

25. 3,4-Dihydroxyphenylethyleneglycol:NAD+ oxidoreductase, EC 1.1.1.1
   NAD + 3,4-Dihydroxyphenylethyleneglycol <=> H+ + NADH + 3,4-Dihydroxymandelaldehyde  (cytosol)

26. 3,4-Dihydroxymandelaldehyde:NAD+ oxidoreductase, EC 1.2.1.5
   H2O + NAD + 3,4-Dihydroxymandelaldehyde <=> 2 H+ + NADH + Dihydroxymandelic acid  (cytosol)
   Genes: NZ_CP032707_1_1326563_1327969 or NZ_CP032707_1_1634255_1632834 or NZ_CP032707_1_2027295_2025856

27. 3-Methoxy-4-hydroxyphenylglycolaldehyde:NAD+ oxidoreductase, EC 1.2.1.5
   H2O + NAD + 3-Methoxy-4-hydroxyphenylglycolaldehyde <=> 2 H+ + NADH + Vanillylmandelic acid  (cytosol)
   Genes: NZ_CP032707_1_1326563_1327969 or NZ_CP032707_1_1634255_1632834 or NZ_CP032707_1_2027295_2025856

28. 5-Hydroxyindoleacetaldehyde:NAD+ oxidoreductase, EC 1.2.1.3, 1.1.1.70
   H2O + NAD + 5-Hydroxyindoleacetaldehyde <=> 2 H+ + NADH + 5-Hydroxyindoleacetate  (cytosol)
   Genes: NZ_CP032707_1_1326563_1327969 or NZ_CP032707_1_1634255_1632834 or NZ_CP032707_1_2027295_2025856

29. N4-Acetylaminobutanal:NAD+ oxidoreductase, EC 1.2.1.3, 1.1.1.70
   H2O + NAD + N4-Acetylaminobutanal <=> 2 H+ + NADH + 4-Acetamidobutanoate  (cytosol)
   Genes: NZ_CP032707_1_1326563_1327969 or NZ_CP032707_1_1634255_1632834 or NZ_CP032707_1_2027295_2025856

30. Chloroacetaldehyde:NAD+ oxidoreductase, EC 1.2.1.3, 1.1.1.70
   H2O + NAD + 2-Chloroethanal <=> 2 H+ + NADH + Chloroacetic acid  (cytosol)
   Genes: NZ_CP032707_1_1326563_1327969 or NZ_CP032707_1_1634255_1632834 or NZ_CP032707_1_2027295_2025856

31. 3-Methylbutanol:NAD(P) oxidoreductase, EC 1.1.1.1
   NAD + Isoamyl alcohol <=> H+ + NADH + 3-Methylbutanal  (cytosol)

32. Aldehyde:NAD+ oxidoreductase, EC 1.2.1.3, 1.1.1.70
   H2O + NAD + Perillaldehyde <=> 2 H+ + NADH + Perillic acid  (cytosol)
   Genes: NZ_CP032707_1_1326563_1327969 or NZ_CP032707_1_1634255_1632834 or NZ_CP032707_1_2027295_2025856

33. 1-hydroxymethylnaphthalene:NAD+ oxidoreductase, EC 1.1.1.1
   NAD + 1-Naphthalenemethanol <=> H+ + NADH + 1-Naphthaldehyde  (cytosol)

34. (2-naphthyl)methanol:NAD+ oxidoreductase, EC 1.1.1.1
   NAD + (2-Naphthyl)methanol <=> H+ + NADH + 2-Naphthaldehyde  (cytosol)

35. Trichloroethanol:NAD+ oxidoreductase, EC 1.1.1.1
   H+ + NADH + Chloral hydrate => H2O + NAD + Trichloroethanol  (cytosol)

36. 1-octanal dehydrogenase (NAD+), EC 1.2.1.3, 1.1.1.70
   H2O + NAD + octanal <=> 2 H+ + NADH + octanoate  (cytosol)
   Genes: NZ_CP032707_1_1326563_1327969 or NZ_CP032707_1_1634255_1632834 or NZ_CP032707_1_2027295_2025856

37. fatty aldehyde dehydrogenase, EC 1.2.1.3, 1.1.1.70
   H2O + NAD + 1-Octanal <=> 2 H+ + NADH + octanoate  (cytosol)
   Genes: NZ_CP032707_1_1326563_1327969 or NZ_CP032707_1_1634255_1632834 or NZ_CP032707_1_2027295_2025856

38. alcophosphamide:NAD+ oxidoreductase, EC 1.1.1.1
   H+ + NADH + Aldophosphamide <=> NAD + Alcophosphamide  (cytosol)

39. 2-phenyl-1,3-propanediol monocarbamate:NAD+ oxidoreductase, EC 1.1.1.1
   NAD + 2-Phenyl-1,3-propanediol monocarbamate <=> H+ + NADH + 3-Carbamoyl-2-phenylpropionaldehyde  (cytosol)

40. 4-hydroxy-5-phenyltetrahydro-1,3-oxazin-2-one:NAD+ oxidoreductase, EC 1.1.1.1
   NAD + 4-Hydroxy-5-phenyltetrahydro-1,3-oxazin-2-one <=> H+ + NADH + 5-Phenyl-1,3-oxazinane-2,4-dione  (cytosol)

41. trans-3-Chloro-2-propene-1-ol:NAD+ oxidoreductase, EC 1.1.1.1
   NAD + trans-3-Chloro-2-propene-1-ol <=> H+ + NADH + 3-Chloroallyl aldehyde  (cytosol)

42. cis-3-Chloro-2-propene-1-ol:NAD+ oxidoreductase, EC 1.1.1.1
   NAD + cis-3-Chloro-2-propene-1-ol <=> H+ + NADH + cis-3-Chloroallyl aldehyde  (cytosol)

43. 3-Butyn-1-al:NAD+ oxidoreductase, EC 1.2.1.3, 1.1.1.70
   H2O + NAD + 3-Butyn-1-al <=> 2 H+ + NADH + 3-Butynoate  (cytosol)
   Genes: NZ_CP032707_1_1326563_1327969 or NZ_CP032707_1_1634255_1632834 or NZ_CP032707_1_2027295_2025856

Subsystem: ethanol degradation II